Cardiolipin Biosynthesis CL(16:1(9Z)/16:1(9Z)/16:1(9Z)/20:3(5Z,8Z,11Z)) (SMP0083926, PW084944)

Organism: Caenorhabditis elegans
Category: Metabolite Pathway / Metabolic

Steps:
1. NADH + Dihydroxyacetone phosphate + Hydrogen Ion => NAD + Glycerol 3-phosphate; catalyst: Glycerol-3-phosphate dehydrogenase [NAD(+)], cytoplasmic (gpdh-2)
2. Palmitoleyl-CoA + Glycerol 3-phosphate => Coenzyme A + LPA(16:1(9Z)/0:0); catalyst: Probable glycerol-3-phosphate acyltransferase, mitochondrial (acl-6)
3. LPA(16:1(9Z)/0:0) + Palmitoleyl-CoA => Coenzyme A + PA(16:1(9Z)/16:1(9Z)); catalyst: Putative 1-acyl-sn-glycerol-3-phosphate acyltransferase acl-1 (acl-1)
4. Transport: PA(16:1(9Z)/16:1(9Z)) [Mitochondrial Outer Membrane] => PA(16:1(9Z)/16:1(9Z)) [Mitochondrial Inner Membrane]
5. Cytidine triphosphate + PA(16:1(9Z)/16:1(9Z)) => CDP-DG(16:1(9Z)/16:1(9Z)) + Pyrophosphate; catalyst: Phosphatidate cytidylyltransferase (cdgs-1); EC 2.7.7.41
6. CDP-DG(16:1(9Z)/16:1(9Z)) + Glycerol 3-phosphate => Cytidine monophosphate + PGP(16:1(9Z)/16:1(9Z)); catalyst: CDP-diacylglycerol--glycerol-3-phosphate 3-phosphatidyltransferase (pgs-1); EC 2.7.8.5
7. PGP(16:1(9Z)/16:1(9Z)) + Water => PG(16:1(9Z)/16:1(9Z)) + Phosphate; catalyst: Uncharacterized protein (F13D11.3)
8. CDP-DG(16:1(9Z)/20:3(5Z,8Z,11Z)) + PG(16:1(9Z)/16:1(9Z)) => Cytidine monophosphate + CL(16:1(9Z)/16:1(9Z)/16:1(9Z)/20:3(5Z,8Z,11Z)); catalyst: Probable cardiolipin synthase (CMP-forming) (crls-1)

Linked pathways:
Glycolysis via Dihydroxyacetone phosphate

Proteins:
Probable glycerol-3-phosphate dehydrogenase 2 (gpdh-2, P34517); Probable cardiolipin synthase (CMP-forming) (crls-1, O01916); Uncharacterized protein (F13D11.3, Q19388); CDP-diacylglycerol--glycerol-3-phosphate 3-phosphatidyltransferase (pgs-1, Q9BL79); Phosphatidate cytidylyltransferase (cdgs-1, P53439); Putative 1-acyl-sn-glycerol-3-phosphate acyltransferase acl-1 (acl-1, Q93841); Probable glycerol-3-phosphate acyltransferase, mitochondrial (acl-6, Q22949)

Metabolites:
CDP-DG(16:1(9Z)/16:1(9Z)); CDP-DG(16:1(9Z)/20:3(5Z,8Z,11Z)); CL(16:1(9Z)/16:1(9Z)/16:1(9Z)/20:3(5Z,8Z,11Z)); Coenzyme A; Cytidine monophosphate; Cytidine triphosphate; Dihydroxyacetone phosphate; Glycerol 3-phosphate; Hydrogen Ion; LPA(16:1(9Z)/0:0); NAD; NADH; PA(16:1(9Z)/16:1(9Z)); PG(16:1(9Z)/16:1(9Z)); PGP(16:1(9Z)/16:1(9Z)); Palmitoleyl-CoA; Phosphate; Pyrophosphate; Water

Description:
Cardiolipin (CL) is an important component of the inner mitochondrial membrane where it constitutes about 20% of the total lipid composition. It is essential for the optimal function of numerous enzymes that are involved in mitochondrial energy metabolism (Wikipedia). Cardiolipin biosynthesis occurs mainly in the mitochondria, but there also exists an alternative synthesis route for CDP-diacylglycerol that takes place in the endoplasmic reticulum. This second route may supplement this pathway. All membrane-localized enzymes are coloured dark green in the image. First, dihydroxyacetone phosphate (or glycerone phosphate) from glycolysis is used by the cytosolic enzyme glycerol-3-phosphate dehydrogenase [NAD(+)] to synthesize sn-glycerol 3-phosphate. Second, the mitochondrial outer membrane enzyme glycerol-3-phosphate acyltransferase esterifies an acyl-group to the sn-1 position of sn-glycerol 3-phosphate to form 1-acyl-sn-glycerol 3-phosphate (lysophosphatidic acid or LPA). Third, the enzyme 1-acyl-sn-glycerol-3-phosphate acyltransferase converts LPA into phosphatidic acid (PA or 1,2-diacyl-sn-glycerol 3-phosphate) by esterifying an acyl-group to the sn-2 position of the glycerol backbone. PA is then transferred to the inner mitochondrial membrane to continue cardiolipin synthesis. Fourth, magnesium-dependent phosphatidate cytidylyltransferase catalyzes the conversion of PA into CDP-diacylglycerol. Fifth, CDP-diacylglycerol--glycerol-3-phosphate 3-phosphatidyltransferase synthesizes phosphatidylglycerophosphate (PGP). Sixth, phosphatidylglycerophosphatase and protein-tyrosine phosphatase dephosphorylates PGP to form phosphatidylglycerol (PG). Last, cardiolipin synthase catalyzes the synthesis of cardiolipin by transferring a phosphatidyl group from a second CDP-diacylglycerol to PG.

References:
PMID 22409430, PMID 28978773, PMID 26121959, PMID 7906398, PMID 9851916, PMID 24449268